Fatty acid elongation (even-chain) in Homo sapiens
Subsystem of blankName (saracardoso/Metabolic_Models), a genome-scale metabolic model of Homo sapiens. It holds 20 reactions and 15 genes.

1. MAR02190, EC 2.3.1.199
   H+ + malonyl-CoA + palmitoyl-CoA → 3-oxooctadecanoyl-CoA + CO2 + CoA  (cytosol)
   Genes: ELOVL5 or ELOVL1 or ELOVL4 or ELOVL3 or ELOVL7 or ELOVL6 or ELOVL2
   Evidence: PMID 16564093, 19505953, 17583696, 12032166, 11567032
   KEGG R07758; MetaNetX MNXR124433 Closed in the default model.

2. MAR02191, EC 1.1.1.330
   3-oxooctadecanoyl-CoA + H+ + NADPH → 3-hydroxyoctadecanoyl-CoA + NADP+  (cytosol)
   Genes: HSD17B12
   Evidence: PMID 10479480, 12482854
   Rhea 35301, 35299; KEGG R07759; MetaNetX MNXR103465 Closed in the default model.

3. MAR02193, EC 4.2.1.134
   3-hydroxyoctadecanoyl-CoA → (2E)-octadecenoyl-CoA + H2O  (cytosol)
   Genes: HACD3 or HIGD2A or HACD1 or HACD4 or HACD2
   Evidence: PMID 16564093, 4379659
   Rhea 35348, 35347; KEGG R07760 Closed in the default model.

4. MAR02194, EC 1.3.1.93
   (2E)-octadecenoyl-CoA + H+ + NADPH → NADP+ + stearoyl-CoA  (cytosol)
   Genes: TECR or TECRL
   Evidence: PMID 12482854, 10479480
   KEGG R07761; MetaNetX MNXR97895

5. MAR02201, EC 2.3.1.199
   H+ + malonyl-CoA + stearoyl-CoA → 3-oxoeicosanoyl-CoA + CO2 + CoA  (cytosol)
   Genes: ELOVL5 or ELOVL1 or ELOVL4 or ELOVL3 or ELOVL7 or ELOVL6 or ELOVL2
   Evidence: PMID 10479480
   MetaNetX MNXR103450

6. MAR02202, EC 1.1.1.330
   3-oxoeicosanoyl-CoA + H+ + NADPH → 3-hydroxyeicosanoyl-CoA + NADP+  (cytosol)
   Genes: HSD17B12
   Evidence: PMID 10479480
   MetaNetX MNXR103451

7. MAR02203, EC 4.2.1.134
   3-hydroxyeicosanoyl-CoA → (2E)-eicosenoyl-CoA + H2O  (cytosol)
   Genes: HACD3 or HIGD2A or HACD1 or HACD4 or HACD2
   Evidence: PMID 10479480
   MetaNetX MNXR103452

8. MAR02204, EC 1.3.1.93
   (2E)-eicosenoyl-CoA + H+ + NADPH → eicosanoyl-CoA + NADP+  (cytosol)
   Genes: TECR or TECRL
   Evidence: PMID 10479480
   Rhea 39180, 39179; MetaNetX MNXR103453

9. MAR02205, EC 2.3.1.199
   eicosanoyl-CoA + H+ + malonyl-CoA → 3-oxodocosanoyl-CoA + CO2 + CoA  (cytosol)
   Genes: ELOVL5 or ELOVL1 or ELOVL4 or ELOVL3 or ELOVL7 or ELOVL6 or ELOVL2
   Evidence: PMID 10479480, 19826053
   Rhea 35328, 35327; MetaNetX MNXR103454

10. MAR02208, EC 1.1.1.330
   3-oxodocosanoyl-CoA + H+ + NADPH → 3-hydroxydocosanoyl-CoA + NADP+  (cytosol)
   Genes: HSD17B12
   Evidence: PMID 10479480
   Rhea 35345, 35343; MetaNetX MNXR103455

11. MAR02209, EC 4.2.1.134
   3-hydroxydocosanoyl-CoA → (2E)-docosenoyl-CoA + H2O  (cytosol)
   Genes: HACD3 or HIGD2A or HACD1 or HACD4 or HACD2
   Evidence: PMID 10479480
   MetaNetX MNXR103456

12. MAR02210, EC 1.3.1.93
   (2E)-docosenoyl-CoA + H+ + NADPH → docosanoyl-CoA + NADP+  (cytosol)
   Genes: TECR or TECRL
   Evidence: PMID 10479480
   Rhea 39192, 39191; MetaNetX MNXR103457

13. MAR02211, EC 2.3.1.199
   docosanoyl-CoA + H+ + malonyl-CoA → 3-oxotetracosanoyl-CoA + CO2 + CoA  (cytosol)
   Genes: ELOVL5 or ELOVL1 or ELOVL4 or ELOVL3 or ELOVL7 or ELOVL6 or ELOVL2
   Evidence: PMID 10479480
   Rhea 36508, 36507; MetaNetX MNXR103458

14. MAR02212, EC 1.1.1.330
   3-oxotetracosanoyl-CoA + H+ + NADPH → 3-hydroxytetracosanoyl-CoA + NADP+  (cytosol)
   Genes: HSD17B12
   Evidence: PMID 10479480
   MetaNetX MNXR103459

15. MAR02213, EC 4.2.1.134
   3-hydroxytetracosanoyl-CoA → (2E)-tetracosenoyl-CoA + H2O  (cytosol)
   Genes: HACD3 or HIGD2A or HACD1 or HACD4 or HACD2
   Evidence: PMID 10479480
   MetaNetX MNXR103460

16. MAR02214, EC 1.3.1.93
   (2E)-tetracosenoyl-CoA + H+ + NADPH → NADP+ + tetracosanoyl-CoA  (cytosol)
   Genes: TECR or TECRL
   Evidence: PMID 10479480
   Rhea 39204, 39203; MetaNetX MNXR103461

17. MAR02215, EC 2.3.1.199
   H+ + malonyl-CoA + tetracosanoyl-CoA → 3-oxohexacosanoyl-CoA + CO2 + CoA  (cytosol)
   Genes: ELOVL5 or ELOVL1 or ELOVL4 or ELOVL3 or ELOVL7 or ELOVL6 or ELOVL2
   Evidence: PMID 18728184, 16036915
   Rhea 36516, 36515

18. MAR02217, EC 1.1.1.330
   3-oxohexacosanoyl-CoA + H+ + NADPH → 3-hydroxyhexacosanoyl-CoA + NADP+  (cytosol)
   Genes: HSD17B12

19. MAR02218, EC 4.2.1.134
   3-hydroxyhexacosanoyl-CoA → (2E)-hexacosenoyl-CoA + H2O  (cytosol)
   Genes: HACD3 or HIGD2A or HACD1 or HACD4 or HACD2

20. MAR02219, EC 1.3.1.93
   (2E)-hexacosenoyl-CoA + H+ + NADPH → hexacosanoyl-CoA + NADP+  (cytosol)
   Genes: TECR or TECRL
   Rhea 39216, 39215

Genes: ELOVL5, ELOVL1, ELOVL4, ELOVL3, ELOVL7, ELOVL6, ELOVL2, HSD17B12, HACD3, HIGD2A, HACD1, HACD4, HACD2, TECR, TECRL